Cell wall biosynthesis in Klebsiella pneumoniae subsp pneumoniae WGLW1
Subsystem of AGORA2 Klebsiella pneumoniae subsp pneumoniae WGLW1, a genome-scale metabolic model of Klebsiella pneumoniae subsp pneumoniae WGLW1, version 2.01. It holds 40 reactions and 43 genes.
Reactions are grouped by the subsystem they have in other AGORA2 strains.

- CMP + 2 proton + Plasmenylethanolamine ⇌ 1-Alkenyl-2-acylglycerol + CDP-ethanolamine(1-) in the cytoplasm. R07384, encoded by WP_002888562.1 or HMPREF1305_RS04510.
- Ethanolamine → Acetaldehyde + Ammonium in the cytoplasm. Ethanolamine ammonia-lyase (EC 4.3.1.7), encoded by HMPREF1305_RS18580 or HMPREF1305_RS05555 or HMPREF1305_RS18575 or HMPREF1305_RS05550 or HMPREF1305_RS10290 or WP_004176557.1.
- Ethanolamine + hydrogenphosphate → (2-Aminoethyl)phosphonate + Hydrogen peroxide in the cytoplasm. Ethanolamine phosphorylase (EC 4.99.1.-), encoded by HMPREF1305_RS23605 or HMPREF1305_RS20525 or HMPREF1305_RS20215.
- Acetyl-CoA + D-Glucosamine 1-phosphate → N-Acetyl-D-glucosamine 1-phosphate + Coenzyme A + proton in the cytoplasm. glucosamine-1-phosphate N-acetyltransferase (EC 2.3.1.157), encoded by HMPREF1305_RS25440 and HMPREF1305_RS25440.
- ATP + Ammonium + Undecaprenyl-diphospho-N-acetylmuramoyl-(N-acetylglucosamine)-L-alanyl-D-glutamyl-L-lysyl-D-alanyl-D-alanine → ADP + proton + hydrogenphosphate + Undecaprenyl-diphospho-N-acetylmuramoyl-(N-acetylglucosamine)-L-alanyl-D-glutaminyl-L-lysyl-D-alanyl-D-alanine in the cytoplasm. glutamine synthetase (uaaAgld) (EC 6.3.1.2), encoded by HMPREF1305_RS00905.
- Glycerol 3-phosphate + fa6coa,Iso-C16:0 CoA Isohexadecanoyl-CoA ⇌ 1-hexadecanoyl-sn-glycerol 3-phosphate + Coenzyme A in the cytoplasm. Hexadecanoyl(palmitoyl)-glycerol-3-phosphate O-acyltransferase, encoded by HMPREF1305_RS02065 or WP_004144530.1 or (HMPREF1305_RS10075 and HMPREF1305_RS21900).
- D-Glucosamine 1-phosphate ⇌ D-Glucosamine 6-phosphate in the cytoplasm. phosphoglucosamine mutase (EC 5.4.2.10), encoded by WP_004174147.1 or HMPREF1305_RS22825.
- Glycerol 3-phosphate + Stearoyl-CoA (n-C18:0CoA) → 1-octadecanoyl-sn-glycerol 3-phosphate + Coenzyme A in the cytoplasm. Stearoyl-glycerol-3-phosphate O-acyltransferase, encoded by HMPREF1305_RS02065 or WP_004144530.1 or (HMPREF1305_RS10075 and HMPREF1305_RS21900).
- Glycerol 3-phosphate + Tetradecanoyl-CoA (n-C14:0CoA) ⇌ 1-tetradecanoyl-sn-glycerol 3-phosphate + Coenzyme A in the cytoplasm. Tetradecanoyl-CoA(myristoyl)-glycerol-3-phosphate O-acyltransferase, encoded by HMPREF1305_RS02065 or WP_004144530.1 or (HMPREF1305_RS10075 and HMPREF1305_RS21900).
- dTDP-4-dehydro-6-deoxy-alpha-D-glucose(2-) + L-glutamate → 2-Oxoglutarate + dTDP-4-amino-4,6-dideoxy-D-galactose in the cytoplasm. dTDP-4-amino-4,6-dideoxy-D-glucose transaminase (EC 2.6.1.59), encoded by HMPREF1305_RS01420.
- Acetyl-CoA + dTDP-4-amino-4,6-dideoxy-D-galactose → Coenzyme A + dTDP-4-acetamido-4,6-dideoxy-D-galactose + proton in the cytoplasm. dTDP-4-amino-4,6-dideoxy-D-glucose acetyltransferase (EC 2.3.1.210), encoded by HMPREF1305_RS01415.
- dTDP-4-dehydro-6-deoxy-alpha-D-glucose(2-) → dTDP-4-dehydro-6-deoxy-L-mannose(2-) in the cytoplasm. DTDP-4-Dehydrorhamnose 3, 5-Epimerase (EC 5.1.3.13), encoded by HMPREF1305_RS16975 or WP_004175260.1.
- Myristoyllipoteichoic acid (n=24), linked, unsubstituted + 24 UDP-N-acetyl-alpha-D-glucosamine(2-) ⇌ 24 proton + Myristoyllipoteichoic acid (n=24), linked, N-acetyl-D-glucosamine + 24 UDP in the cytoplasm. myristoyl-lipoteichoic acid synthesis (n=24), linked, N-acetylglucosamine substituted (EC 2.7.8.-), encoded by HMPREF1305_RS01385 or HMPREF1305_RS14475.
- Palmitoyllipoteichoic acid (n=24), linked, unsubstituted + 24 UDP-N-acetyl-alpha-D-glucosamine(2-) ⇌ 24 proton + Palmitoyllipoteichoic acid (n=24), linked, N-acetyl-D-glucosamine + 24 UDP in the cytoplasm. palmitoyl-lipoteichoic acid synthesis (n=24), linked, N-acetylglucosamine substituted (EC 2.7.8.-), encoded by HMPREF1305_RS01385 or HMPREF1305_RS14475.
- Stearoyllipoteichoic acid (n=24), linked, unsubstituted + 24 UDP-N-acetyl-alpha-D-glucosamine(2-) ⇌ 24 proton + Stearoyllipoteichoic acid (n=24), linked, N-acetyl-D-glucosamine + 24 UDP in the cytoplasm. stearoyl-lipoteichoic acid synthesis (n=24), linked, N-acetylglucosamine substituted (EC 2.7.8.-), encoded by HMPREF1305_RS14475 or HMPREF1305_RS01385.
- Anteisopentadecanoyllipoteichoic acid (n=24), linked, unsubstituted + 24 UDP-N-acetyl-alpha-D-glucosamine(2-) ⇌ Anteisopentadecanoyllipoteichoic acid (n=24), linked, N-acetyl-D-glucosamine + 24 proton + 24 UDP in the cytoplasm. anteisopentadecanoyl-lipoteichoic acid synthesis (n=24), linked, N-acetylglucosamine substituted (EC 2.7.8.-), encoded by HMPREF1305_RS14475 or HMPREF1305_RS01385.
- Anteisoheptadecanoyllipoteichoic acid (n=24), linked, unsubstituted + 24 UDP-N-acetyl-alpha-D-glucosamine(2-) ⇌ Anteisoheptadecanoyllipoteichoic acid (n=24), linked, N-acetyl-D-glucosamine + 24 proton + 24 UDP in the cytoplasm. anteisoheptadecanoyl-lipoteichoic acid synthesis (n=24), linked, N-acetylglucosamine substituted (EC 2.7.8.-), encoded by HMPREF1305_RS01385 or HMPREF1305_RS14475.
- Isotetradecanoyllipoteichoic acid (n=24), linked, unsubstituted + 24 UDP-N-acetyl-alpha-D-glucosamine(2-) ⇌ 24 proton + Isotetradecanoyllipoteichoic acid (n=24), linked, N-acetyl-D-glucosamine + 24 UDP in the cytoplasm. isotetradecanoyl-lipoteichoic acid synthesis (n=24), linked, N-acetylglucosamine substituted (EC 2.7.8.-), encoded by HMPREF1305_RS14475 or HMPREF1305_RS01385.
- Isopentadecanoyllipoteichoic acid (n=24), linked, unsubstituted + 24 UDP-N-acetyl-alpha-D-glucosamine(2-) ⇌ 24 proton + Isopentadecanoyllipoteichoic acid (n=24), linked, N-acetyl-D-glucosamine + 24 UDP in the cytoplasm. isopentadecanoyl-lipoteichoic acid synthesis (n=24), linked, N-acetylglucosamine substituted (EC 2.7.8.-), encoded by HMPREF1305_RS01385 or HMPREF1305_RS14475.
- Isohexadecanoyllipoteichoic acid (n=24), linked, unsubstituted + 24 UDP-N-acetyl-alpha-D-glucosamine(2-) ⇌ 24 proton + Isohexadecanoyllipoteichoic acid (n=24), linked, N-acetyl-D-glucosamine + 24 UDP in the cytoplasm. isohexadecanoyl-lipoteichoic acid synthesis (n=24), linked, N-acetylglucosamine substituted (EC 2.7.8.-), encoded by HMPREF1305_RS01385 or HMPREF1305_RS14475.
- Isoheptadecanoyllipoteichoic acid (n=24), linked, unsubstituted + 24 UDP-N-acetyl-alpha-D-glucosamine(2-) ⇌ 24 proton + Isoheptadecanoyllipoteichoic acid (n=24), linked, N-acetyl-D-glucosamine + 24 UDP in the cytoplasm. isoheptadecanoyl-lipoteichoic acid synthesis (n=24), linked, N-acetylglucosamine substituted (EC 2.7.8.-), encoded by HMPREF1305_RS01385 or HMPREF1305_RS14475.
- Peptidoglycan polymer (n-1 subunits) + Prenol-45n teichoic acid-alanine substituted ⇌ glycerol teichoic acid (n=45), linked, D-ala substituted + Undecaprenyl phosphate in the cytoplasm. Teichoic acid D-alanine substituted export, encoded by unknown gene and HMPREF1305_RS16955.
- UDP-N-acetyl-alpha-D-glucosamine(2-) + Undecaprenyl phosphate → UMP + Undecaprenyl diphospho N-acetyl-glucosamine in the cytoplasm. UDP-N-acetylglucosamine:undecaprenylphosphate N-acetylglucosamine -1-phosphate transferase (EC 2.7.8.33), encoded by HMPREF1305_RS01385 or HMPREF1305_RS14475.
- UDP-N-acetylmuramoyl-L-alanyl-gamma-D-glutamyl-L-lysyl-D-alanyl-D-alanine + Undecaprenyl phosphate → Undecaprenyl-diphospho-N-acetylmuramoyl-L-alanyl-gamma-D-glutamyl-L-lysyl-D-alanyl-D-alanine + UMP in the cytoplasm. phospho-N-acetylmuramoyl-pentapeptide-transferase (gamma-glutamate) (EC 2.7.8.13), encoded by HMPREF1305_RS04510 or WP_002888562.1.
- Undecaprenyl-diphospho-N-acetylmuramoyl-L-alanyl-gamma-D-glutamyl-L-lysyl-D-alanyl-D-alanine + UDP-N-acetyl-alpha-D-glucosamine(2-) → proton + Undecaprenyl-diphospho-N-acetylmuramoyl-(N-acetylglucosamine)-L-alanyl-gamma-D-glutamyl-L-lysyl-D-alanyl-D-alanine + UDP in the cytoplasm. UDP-N-acetylglucosamine-N-acetylmuramyl-(pentapeptide)pyrophosphoryl-undecaprenol N-acetylglucosamine transferase (EC 2.4.1.227), encoded by WP_002888566.1 or HMPREF1305_RS04525.
- ATP + Ammonium + Undecaprenyl-diphospho-N-acetylmuramoyl-(N-acetylglucosamine)-L-alanyl-gamma-D-glutamyl-L-lysyl-D-alanyl-D-alanine → ADP + proton + hydrogenphosphate + Undecaprenyl-diphospho-N-acetylmuramoyl-(N-acetylglucosamine)-L-alanyl-D-isoglutaminyl-L-lysyl-D-alanyl-D-alanine in the cytoplasm. glutamine synthetase (uaaGgla) (EC 6.3.1.2), encoded by HMPREF1305_RS00905.
- Undecaprenyl phosphate + UDP-N-acetylmuramoyl-L-alanyl-D-glutamyl-meso-2,6-diaminopimeloyl-D-alanyl-D-alanine → Undecaprenyl-diphospho-N-acetylmuramoyl-L-alanyl-D-glutamyl-meso-2,6-diaminopimeloyl-D-alanyl-D-alanine + UMP in the cytoplasm. phospho-N-acetylmuramoyl-pentapeptide-transferase (meso-2,6-diaminopimelate) (EC 2.7.8.13), encoded by WP_002888562.1 or HMPREF1305_RS04510.
- UDP-N-acetyl-alpha-D-glucosamine(2-) + Undecaprenyl-diphospho-N-acetylmuramoyl-L-alanyl-D-glutamyl-meso-2,6-diaminopimeloyl-D-alanyl-D-alanine → proton + Undecaprenyl-diphospho-N-acetylmuramoyl-(N-acetylglucosamine)-L-ala-D-glu-meso-2,6-diaminopimeloyl-D-ala-D-ala + UDP in the cytoplasm. UDP-N-acetylglucosamine-N-acetylmuramyl-(pentapeptide)pyrophosphoryl-undecaprenol N-acetylglucosamine transferase (EC 2.4.1.227), encoded by HMPREF1305_RS04525 or WP_002888566.1.
- ATP + Ammonium + Undecaprenyl-diphospho-N-acetylmuramoyl-(N-acetylglucosamine)-L-ala-D-glu-meso-2,6-diaminopimeloyl-D-ala-D-ala → ADP + proton + hydrogenphosphate + Undecaprenyl-diphospho-N-acetylmuramoyl-(N-acetylglucosamine)-L-alanyl-D-glutaminyl-meso-2,6-diaminopimeloyl-D-alanyl-D-alanine in the cytoplasm. glutamine synthetase (uaagmda) (EC 6.3.1.2), encoded by HMPREF1305_RS00905.
- Peptidoglycan polymer (n-1 subunits) + proton + Undecaprenyl-diphospho-N-acetylmuramoyl-(N-acetylglucosamine)-L-ala-D-glu-meso-2,6-diaminopimeloyl-D-ala-D-ala → Peptidoglycan polymer (n subunits) + Carbon dioxide + Undecaprenyl diphosphate in the cytoplasm. Peptidoglycan subunit synthesis, encoded by HMPREF1305_RS04875 or HMPREF1305_RS23665.
- Water + Undecaprenyl diphosphate → proton + hydrogenphosphate + Undecaprenyl phosphate in the cytoplasm. undecaprenyl-diphosphatase (EC 3.6.1.27), encoded by WP_004144532.1 or WP_004141974.1 or HMPREF1305_RS21890.
- Peptidoglycan polymer (n-1 subunits) + Prenol-45n teichoic acid-glucose substituted ⇌ glycerol teichoic acid (n=45), linked, glucose substituted + Undecaprenyl phosphate in the cytoplasm. Teichoic acid glucose substituted export, encoded by HMPREF1305_RS16955 and unknown gene.
- Peptidoglycan polymer (n-1 subunits) + Prenol-45n teichoic acid ⇌ glycerol teichoic acid (n=45), linked, unsubstituted + Undecaprenyl phosphate in the cytoplasm. Teichoic acid unsubstituted export, encoded by HMPREF1305_RS16955 and unknown gene.
- proton + Nicotinamide adenine dinucleotide phosphate - reduced + UDP-N-acetyl-3-O-(1-carboxyvinyl)-D-glucosamine → Nicotinamide adenine dinucleotide phosphate + UDP-N-acetylmuramate in the cytoplasm. UDP-N-acetylenolpyruvoylglucosamine reductase (EC 1.1.1.158), encoded by HMPREF1305_RS01690 or WP_004177874.1.
- L-alanine + ATP + UDP-N-acetylmuramate → ADP + proton + hydrogenphosphate + UDP-N-acetylmuramoyl-L-alanine in the cytoplasm. UDP-N-acetylmuramoyl-L-alanine synthetase (EC 6.3.2.8), encoded by HMPREF1305_RS04530 or WP_002903703.1 or WP_002895648.1.
- ATP + D-Glutamate + UDP-N-acetylmuramoyl-L-alanine → ADP + proton + hydrogenphosphate + UDP-N-acetylmuramoyl-L-alanyl-D-glutamate in the cytoplasm. UDP-N-acetylmuramoyl-L-alanyl-D-glutamate synthetase (EC 6.3.2.9), encoded by HMPREF1305_RS04515.
- ATP + L-lysine + UDP-N-acetylmuramoyl-L-alanyl-D-glutamate ⇌ ADP + proton + hydrogenphosphate + UDP-N-acetylmuramoyl-L-alanyl-alpha-D-glutamyl-L-lysine in the cytoplasm. UDP-N-acetylmuramoyl-L-alanyl-D-glutamate:L-lysine ligase, encoded by WP_004174439.1 or HMPREF1305_RS21365.
- meso-2,6-Diaminoheptanedioate + ATP + UDP-N-acetylmuramoyl-L-alanyl-D-glutamate → ADP + proton + hydrogenphosphate + UDP-N-acetylmuramoyl-L-alanyl-D-gamma-glutamyl-meso-2,6-diaminopimelate in the cytoplasm. UDP-N-acetylmuramoyl-L-alanyl-D-glutamyl-meso-2,6-diaminopimelate synthetase (EC 6.3.2.13), encoded by HMPREF1305_RS04500.
- D-Alanyl-D-alanine + ATP + UDP-N-acetylmuramoyl-L-alanyl-D-gamma-glutamyl-meso-2,6-diaminopimelate → ADP + proton + hydrogenphosphate + UDP-N-acetylmuramoyl-L-alanyl-D-glutamyl-meso-2,6-diaminopimeloyl-D-alanyl-D-alanine in the cytoplasm. UDP-N-acetylmuramoyl-L-alanyl-D-glutamyl-meso-2,6-diaminopimeloyl-D-alanyl-D-alanine synthetase (EC 6.3.2.15), no gene assigned.
- Farnesyl diphosphate + 8 Isopentenyl diphosphate → 8 Diphosphate + Undecaprenyl diphosphate in the cytoplasm. Undecaprenyl diphosphate synthase (EC 2.5.1.31), encoded by HMPREF1305_RS04990.

Genes: HMPREF1305_RS01385, HMPREF1305_RS14475, WP_004174439.1, HMPREF1305_RS21365, WP_002888562.1, HMPREF1305_RS04510, HMPREF1305_RS18580, HMPREF1305_RS05555, HMPREF1305_RS18575, HMPREF1305_RS05550, HMPREF1305_RS10290, WP_004176557.1, HMPREF1305_RS23605, HMPREF1305_RS20525, HMPREF1305_RS20215, HMPREF1305_RS25440, HMPREF1305_RS00905, HMPREF1305_RS02065, WP_004144530.1, HMPREF1305_RS10075, HMPREF1305_RS21900, HMPREF1305_RS04875, HMPREF1305_RS23665, WP_004174147.1, HMPREF1305_RS22825, HMPREF1305_RS01415, HMPREF1305_RS01420, HMPREF1305_RS16975, WP_004175260.1, HMPREF1305_RS16955, HMPREF1305_RS04500, WP_002888566.1, HMPREF1305_RS04525, HMPREF1305_RS04515, HMPREF1305_RS04530, WP_002903703.1, WP_002895648.1, HMPREF1305_RS01690, WP_004177874.1, WP_004144532.1, WP_004141974.1, HMPREF1305_RS21890, HMPREF1305_RS04990